One subsystem of BPE_RA11 (Devlin-Moyer/macaw), a genome-scale metabolic model of an organism or community that the file does not name: 4 reactions and 5 genes.

reaction | equation | compartment | EC | gene rule | PMID
FAD synthetase;FMN adenylyltransferase | ATP + FMN + H+ -> FAD + diphosphate | system | 2.7.7.2 | BP1754 | -
3,4 dihydroxy-2-butanone-4-phosphate synthase;3,4-dihydroxy-2-butanone-4-phosphate synthase;3,4-dihydroxy-2-butanone 4-phosphate synthase | D-ribulose 5-phosphate -> 1-deoxy-L-glycero-tetrulose 4-phosphate + formate + H+ | system | 4.1.99.12 | BP0471 or BP3484 | -
6,7-dimethyl-8-ribityllumazine synthase | 5-amino-6-(D-ribitylamino)uracil + 1-deoxy-L-glycero-tetrulose 4-phosphate -> 6,7-dimethyl-8-(1-D-ribityl)lumazine + H+ + phosphate + 2 H2O | system | 2.5.1.78 | BP3485 | -
riboflavine synthetase;riboflavin synthase;riboflaving synthase | 2 6,7-dimethyl-8-(1-D-ribityl)lumazine + H+ -> 5-amino-6-(D-ribitylamino)uracil + riboflavin | system | 2.5.1.9 | BP2874 | -

Genes: BP1754, BP3485, BP2874, BP0471, BP3484

Subsystem: flavin biosynthesis II (archaea)